Pathway: Metabolic pathways - Kitasatospora hibisci (part 1 of 4)
KEGG pathway knb01100
Organism: Kitasatospora hibisci (Prokaryotes > Bacteria > Actinomycetota > Kitasatospora)
Genes are placed on KEGG's reference pathway by orthology. The organism may not use every step.
Only part of this genome's gene assignments is listed here.
Class: Pathway map

Fatty acid biosynthesis, elongation (module M00083, complete in this genome):
1) Acetyl-[acyl-carrier protein] + Malonyl-[acyl-carrier protein] <=> Acetoacetyl-[acp]. Reaction R04355.
2) Acetoacetyl-[acp] <=> (3R)-3-Hydroxybutanoyl-[acyl-carrier protein]. (3R)-3-Hydroxybutanoyl-[acyl-carrier protein] + NADP+ <=> Acetoacetyl-[acp] + NADPH + H+ (R04533, EC 1.1.1.100). Catalysed by 3-oxoacyl-[acyl-carrier protein] reductase: ACF9IK_31650, ACF9IK_36810.
3) (3R)-3-Hydroxybutanoyl-[acyl-carrier protein] <=> But-2-enoyl-[acyl-carrier protein]. (3R)-3-Hydroxybutanoyl-[acyl-carrier protein] <=> But-2-enoyl-[acyl-carrier protein] + H2O (R04428, EC 4.2.1.59). Catalysed by 3-hydroxyacyl-[acyl-carrier-protein] dehydratase: fabZ (ACF9IK_17060), ACF9IK_29065.
4) But-2-enoyl-[acyl-carrier protein] <=> Butyryl-[acp]. Butyryl-[acp] + NAD+ <=> But-2-enoyl-[acyl-carrier protein] + NADH + H+ (R04429, EC 1.3.1.9). Catalysed by enoyl-[acyl-carrier protein] reductase / trans-2-enoyl-CoA reductase (NAD+): ACF9IK_04970.
5) Butyryl-[acp] + Malonyl-[acyl-carrier protein] <=> 3-Oxohexanoyl-[acp]. Reaction R04952.
6) 3-Oxohexanoyl-[acp] <=> (3R)-3-Hydroxyhexanoyl-[acyl-carrier protein]. (3R)-3-Hydroxyhexanoyl-[acyl-carrier protein] + NADP+ <=> 3-Oxohexanoyl-[acp] + NADPH + H+ (R04953, EC 1.1.1.100). Catalysed by 3-oxoacyl-[acyl-carrier protein] reductase: ACF9IK_31650, ACF9IK_36810.
7) (3R)-3-Hydroxyhexanoyl-[acyl-carrier protein] <=> trans-Hex-2-enoyl-[acp]. (3R)-3-Hydroxyhexanoyl-[acyl-carrier protein] <=> trans-Hex-2-enoyl-[acp] + H2O (R04954, EC 4.2.1.59). Catalysed by 3-hydroxyacyl-[acyl-carrier-protein] dehydratase: fabZ, ACF9IK_29065.
8) trans-Hex-2-enoyl-[acp] <=> Hexanoyl-[acp]. Hexanoyl-[acp] + NAD+ <=> trans-Hex-2-enoyl-[acp] + NADH + H+ (R04955, EC 1.3.1.9). Catalysed by enoyl-[acyl-carrier protein] reductase / trans-2-enoyl-CoA reductase (NAD+): ACF9IK_04970.
9) Hexanoyl-[acp] + Malonyl-[acyl-carrier protein] <=> 3-Oxooctanoyl-[acp]. Reaction R04957.
10) 3-Oxooctanoyl-[acp] <=> (3R)-3-Hydroxyoctanoyl-[acyl-carrier protein]. (3R)-3-Hydroxyoctanoyl-[acyl-carrier protein] + NADP+ <=> 3-Oxooctanoyl-[acp] + NADPH + H+ (R04536, EC 1.1.1.100). Catalysed by 3-oxoacyl-[acyl-carrier protein] reductase: ACF9IK_31650, ACF9IK_36810.
11) (3R)-3-Hydroxyoctanoyl-[acyl-carrier protein] <=> trans-Oct-2-enoyl-[acp]. (3R)-3-Hydroxyoctanoyl-[acyl-carrier protein] <=> trans-Oct-2-enoyl-[acp] + H2O (R04537, EC 4.2.1.59). Catalysed by 3-hydroxyacyl-[acyl-carrier-protein] dehydratase: fabZ, ACF9IK_29065.
12) trans-Oct-2-enoyl-[acp] <=> Octanoyl-[acp]. Octanoyl-[acp] + NAD+ <=> trans-Oct-2-enoyl-[acp] + NADH + H+ (R04958, EC 1.3.1.9). Catalysed by enoyl-[acyl-carrier protein] reductase / trans-2-enoyl-CoA reductase (NAD+): ACF9IK_04970.
13) Octanoyl-[acp] + Malonyl-[acyl-carrier protein] <=> 3-Oxodecanoyl-[acp]. Reaction R04960.
14) 3-Oxodecanoyl-[acp] <=> (3R)-3-Hydroxydecanoyl-[acyl-carrier protein]. (3R)-3-Hydroxydecanoyl-[acyl-carrier protein] + NADP+ <=> 3-Oxodecanoyl-[acp] + NADPH (R04534, EC 1.1.1.100). Catalysed by 3-oxoacyl-[acyl-carrier protein] reductase: ACF9IK_31650, ACF9IK_36810.
15) (3R)-3-Hydroxydecanoyl-[acyl-carrier protein] <=> trans-Dec-2-enoyl-[acp]. (3R)-3-Hydroxydecanoyl-[acyl-carrier protein] <=> trans-Dec-2-enoyl-[acp] + H2O (R04535, EC 4.2.1.59). Catalysed by 3-hydroxyacyl-[acyl-carrier-protein] dehydratase: fabZ, ACF9IK_29065.
16) trans-Dec-2-enoyl-[acp] <=> Decanoyl-[acp]. Decanoyl-[acp] + NAD+ <=> trans-Dec-2-enoyl-[acp] + NADH + H+ (R04961, EC 1.3.1.9). Catalysed by enoyl-[acyl-carrier protein] reductase / trans-2-enoyl-CoA reductase (NAD+): ACF9IK_04970.
17) Decanoyl-[acp] + Malonyl-[acyl-carrier protein] <=> 3-Oxododecanoyl-[acp]. Reaction R04963.
18) 3-Oxododecanoyl-[acp] <=> (3R)-3-Hydroxydodecanoyl-[acyl-carrier protein]. (3R)-3-Hydroxydodecanoyl-[acyl-carrier protein] + NADP+ <=> 3-Oxododecanoyl-[acp] + NADPH + H+ (R04964, EC 1.1.1.100). Catalysed by 3-oxoacyl-[acyl-carrier protein] reductase: ACF9IK_31650, ACF9IK_36810.
19) (3R)-3-Hydroxydodecanoyl-[acyl-carrier protein] <=> trans-Dodec-2-enoyl-[acp]. (3R)-3-Hydroxydodecanoyl-[acyl-carrier protein] <=> trans-Dodec-2-enoyl-[acp] + H2O (R04965, EC 4.2.1.59). Catalysed by 3-hydroxyacyl-[acyl-carrier-protein] dehydratase: fabZ, ACF9IK_29065.
20) trans-Dodec-2-enoyl-[acp] <=> Dodecanoyl-[acyl-carrier protein]. Dodecanoyl-[acyl-carrier protein] + NAD+ <=> trans-Dodec-2-enoyl-[acp] + NADH + H+ (R04724, EC 1.3.1.9). Catalysed by enoyl-[acyl-carrier protein] reductase / trans-2-enoyl-CoA reductase (NAD+): ACF9IK_04970.
21) Dodecanoyl-[acyl-carrier protein] + Malonyl-[acyl-carrier protein] <=> 3-Oxotetradecanoyl-[acp]. Reaction R04726.
22) 3-Oxotetradecanoyl-[acp] <=> (3R)-3-Hydroxytetradecanoyl-[acyl-carrier protein]. (3R)-3-Hydroxytetradecanoyl-[acyl-carrier protein] + NADP+ <=> 3-Oxotetradecanoyl-[acp] + NADPH + H+ (R04566, EC 1.1.1.100). Catalysed by 3-oxoacyl-[acyl-carrier protein] reductase: ACF9IK_31650, ACF9IK_36810.
23) (3R)-3-Hydroxytetradecanoyl-[acyl-carrier protein] <=> trans-Tetradec-2-enoyl-[acp]. (3R)-3-Hydroxytetradecanoyl-[acyl-carrier protein] <=> trans-Tetradec-2-enoyl-[acp] + H2O (R04568, EC 4.2.1.59). Catalysed by 3-hydroxyacyl-[acyl-carrier-protein] dehydratase: fabZ, ACF9IK_29065.
24) trans-Tetradec-2-enoyl-[acp] <=> Tetradecanoyl-[acp]. Tetradecanoyl-[acp] + NAD+ <=> trans-Tetradec-2-enoyl-[acp] + NADH + H+ (R04966, EC 1.3.1.9). Catalysed by enoyl-[acyl-carrier protein] reductase / trans-2-enoyl-CoA reductase (NAD+): ACF9IK_04970.
25) Tetradecanoyl-[acp] + Malonyl-[acyl-carrier protein] <=> 3-Oxohexadecanoyl-[acp]. Reaction R04968.
26) 3-Oxohexadecanoyl-[acp] <=> (3R)-3-Hydroxypalmitoyl-[acyl-carrier protein]. (3R)-3-Hydroxypalmitoyl-[acyl-carrier protein] + NADP+ <=> 3-Oxohexadecanoyl-[acp] + NADPH + H+ (R04543, EC 1.1.1.100). Catalysed by 3-oxoacyl-[acyl-carrier protein] reductase: ACF9IK_31650, ACF9IK_36810.
27) (3R)-3-Hydroxypalmitoyl-[acyl-carrier protein] <=> trans-Hexadec-2-enoyl-[acp]. (3R)-3-Hydroxypalmitoyl-[acyl-carrier protein] <=> trans-Hexadec-2-enoyl-[acp] + H2O (R04544, EC 4.2.1.59). Catalysed by 3-hydroxyacyl-[acyl-carrier-protein] dehydratase: fabZ, ACF9IK_29065.
28) trans-Hexadec-2-enoyl-[acp] <=> Hexadecanoyl-[acp]. Hexadecanoyl-[acp] + NAD+ <=> trans-Hexadec-2-enoyl-[acp] + NADH + H+ (R04969, EC 1.3.1.9). Catalysed by enoyl-[acyl-carrier protein] reductase / trans-2-enoyl-CoA reductase (NAD+): ACF9IK_04970.

Pentose phosphate pathway (Pentose phosphate cycle) (module M00004, complete in this genome):
1) beta-D-Glucose 6-phosphate <=> D-Glucono-1,5-lactone 6-phosphate. beta-D-Glucose 6-phosphate + NADP+ <=> D-Glucono-1,5-lactone 6-phosphate + NADPH + H+ (R02736, EC 1.1.1.363, 1.1.1.49). Catalysed by glucose-6-phosphate 1-dehydrogenase: zwf (ACF9IK_01020), zwf (ACF9IK_10585). Alternatively: beta-D-Glucose 6-phosphate + NAD+ <=> D-Glucono-1,5-lactone 6-phosphate + NADH + H+ (R10907, EC 1.1.1.363). Catalysed by glucose-6-phosphate 1-dehydrogenase: zwf.
2) D-Glucono-1,5-lactone 6-phosphate <=> 6-Phospho-D-gluconate. D-Glucono-1,5-lactone 6-phosphate + H2O <=> 6-Phospho-D-gluconate (R02035, EC 3.1.1.31). Catalysed by 6-phosphogluconolactonase: pgl (ACF9IK_10595).
3) 6-Phospho-D-gluconate <=> D-Ribulose 5-phosphate. 6-Phospho-D-gluconate + NADP+ <=> D-Ribulose 5-phosphate + CO2 + NADPH + H+ (R01528, EC 1.1.1.44). Catalysed by 6-phosphogluconate dehydrogenase: gnd (ACF9IK_17635). Alternatively: 6-Phospho-D-gluconate + NAD+ <=> D-Ribulose 5-phosphate + CO2 + NADH + H+ (R10221, EC 1.1.1.343). Catalysed by 6-phosphogluconate dehydrogenase: gnd.
4) D-Ribulose 5-phosphate <=> D-Xylulose 5-phosphate (R01529, EC 5.1.3.1). Catalysed by ribulose-phosphate 3-epimerase: rpe (ACF9IK_28895).
5) From the product of step 3: D-Ribulose 5-phosphate <=> D-Ribose 5-phosphate. D-Ribose 5-phosphate <=> D-Ribulose 5-phosphate (R01056, EC 5.3.1.6). Catalysed by ribose 5-phosphate isomerase B: ACF9IK_24175.
6) D-Ribose 5-phosphate + D-Xylulose 5-phosphate <=> Sedoheptulose 7-phosphate + D-Glyceraldehyde 3-phosphate. Sedoheptulose 7-phosphate + D-Glyceraldehyde 3-phosphate <=> D-Ribose 5-phosphate + D-Xylulose 5-phosphate (R01641, EC 2.2.1.1). Catalysed by transketolase: ACF9IK_26745.
7) Sedoheptulose 7-phosphate + D-Glyceraldehyde 3-phosphate <=> D-Erythrose 4-phosphate + D-Fructose 6-phosphate (R08575, EC 2.2.1.2). Catalysed by transaldolase: tal (ACF9IK_10580).
8) D-Erythrose 4-phosphate + D-Xylulose 5-phosphate <=> D-Fructose 6-phosphate + D-Glyceraldehyde 3-phosphate. D-Fructose 6-phosphate + D-Glyceraldehyde 3-phosphate <=> D-Erythrose 4-phosphate + D-Xylulose 5-phosphate (R01067, EC 2.2.1.1). Catalysed by transketolase: ACF9IK_26745.
9) D-Fructose 6-phosphate <=> alpha-D-Glucose 6-phosphate. alpha-D-Glucose 6-phosphate <=> D-Fructose 6-phosphate (R13199, EC 5.3.1.9). Catalysed by glucose-6-phosphate isomerase: pgi (ACF9IK_23555).
10) alpha-D-Glucose 6-phosphate <=> beta-D-Glucose 6-phosphate (R02739, EC 5.3.1.9). Catalysed by glucose-6-phosphate isomerase: pgi.

Valine/isoleucine biosynthesis, pyruvate => valine / 2-oxobutanoate => isoleucine (module M00019, complete in this genome):
1) Pyruvate <=> (S)-2-Acetolactate. (S)-2-Acetolactate + CO2 <=> 2 Pyruvate (R00226, EC 2.2.1.6). Catalysed by acetolactate synthase I/III small subunit: ilvN (ACF9IK_12355).
2) (S)-2-Acetolactate <=> 3-Hydroxy-3-methyl-2-oxobutanoic acid (R05071, EC 1.1.1.86). Catalysed by ketol-acid reductoisomerase: ilvC (ACF9IK_12350).
3) 3-Hydroxy-3-methyl-2-oxobutanoic acid => (R)-2,3-Dihydroxy-3-methylbutanoate. (R)-2,3-Dihydroxy-3-methylbutanoate + NADP+ <=> 3-Hydroxy-3-methyl-2-oxobutanoic acid + NADPH + H+ (R04440, EC 1.1.1.86). Catalysed by ketol-acid reductoisomerase: ilvC.
  Alternative to steps 2-3: (S)-2-Acetolactate => (R)-2,3-Dihydroxy-3-methylbutanoate. (R)-2,3-Dihydroxy-3-methylbutanoate + NADP+ <=> (S)-2-Acetolactate + NADPH + H+ (R04439, EC 1.1.1.86). Catalysed by ketol-acid reductoisomerase: ilvC.
4) (R)-2,3-Dihydroxy-3-methylbutanoate <=> 3-Methyl-2-oxobutanoic acid. (R)-2,3-Dihydroxy-3-methylbutanoate <=> 3-Methyl-2-oxobutanoic acid + H2O (R04441, EC 4.2.1.9). Catalysed by dihydroxy-acid dehydratase: ilvD (ACF9IK_20665).
5) 3-Methyl-2-oxobutanoic acid <=> L-Valine. L-Valine + 2-Oxoglutarate <=> 3-Methyl-2-oxobutanoic acid + L-Glutamate (R01214, EC 2.6.1.42). Catalysed by branched-chain amino acid aminotransferase: ACF9IK_12320, ACF9IK_23120.
6) New starting compound: 2-Oxobutanoate <=> (S)-2-Aceto-2-hydroxybutanoate. Pyruvate + 2-Oxobutanoate <=> (S)-2-Aceto-2-hydroxybutanoate + CO2 (R08648, EC 2.2.1.6). Catalysed by acetolactate synthase I/III small subunit: ilvN.
7) (S)-2-Aceto-2-hydroxybutanoate <=> (R)-3-Hydroxy-3-methyl-2-oxopentanoate (R05069, EC 1.1.1.86). Catalysed by ketol-acid reductoisomerase: ilvC.
8) (R)-3-Hydroxy-3-methyl-2-oxopentanoate => (R)-2,3-Dihydroxy-3-methylpentanoate. (R)-2,3-Dihydroxy-3-methylpentanoate + NADP+ <=> (R)-3-Hydroxy-3-methyl-2-oxopentanoate + NADPH + H+ (R05068, EC 1.1.1.86). Catalysed by ketol-acid reductoisomerase: ilvC.
9) (R)-2,3-Dihydroxy-3-methylpentanoate <=> (S)-3-Methyl-2-oxopentanoic acid. (R)-2,3-Dihydroxy-3-methylpentanoate <=> (S)-3-Methyl-2-oxopentanoic acid + H2O (R05070, EC 4.2.1.9). Catalysed by dihydroxy-acid dehydratase: ilvD.
10) (S)-3-Methyl-2-oxopentanoic acid <=> L-Isoleucine. L-Isoleucine + 2-Oxoglutarate <=> (S)-3-Methyl-2-oxopentanoic acid + L-Glutamate (R02199, EC 2.6.1.42). Catalysed by branched-chain amino acid aminotransferase: ACF9IK_12320, ACF9IK_23120.

De novo purine biosynthesis, PRPP + glutamine => IMP (module M00048, complete in this genome):
1) 5-Phospho-alpha-D-ribose 1-diphosphate + L-Glutamine <=> 5-Phosphoribosylamine. 5-Phosphoribosylamine + Diphosphate + L-Glutamate <=> L-Glutamine + 5-Phospho-alpha-D-ribose 1-diphosphate + H2O (R01072, EC 2.4.2.14). Catalysed by amidophosphoribosyltransferase: purF (ACF9IK_16520).
2) 5-Phosphoribosylamine <=> 5'-Phosphoribosylglycinamide. ATP + 5-Phosphoribosylamine + Glycine <=> ADP + Orthophosphate + 5'-Phosphoribosylglycinamide (R04144, EC 6.3.4.13). Catalysed by phosphoribosylamine---glycine ligase: purD (ACF9IK_17970).
3) 5'-Phosphoribosylglycinamide <=> 5'-Phosphoribosyl-N-formylglycinamide. 10-Formyltetrahydrofolate + 5'-Phosphoribosylglycinamide <=> Tetrahydrofolate + 5'-Phosphoribosyl-N-formylglycinamide (R04325, EC 2.1.2.2). Catalysed by phosphoribosylglycinamide formyltransferase 1: purN (ACF9IK_21925).
4) 5'-Phosphoribosyl-N-formylglycinamide <=> 2-(Formamido)-N1-(5'-phosphoribosyl)acetamidine. ATP + 5'-Phosphoribosyl-N-formylglycinamide + L-Glutamine + H2O <=> ADP + Orthophosphate + 2-(Formamido)-N1-(5'-phosphoribosyl)acetamidine + L-Glutamate (R04463, EC 6.3.5.3). Catalysed by phosphoribosylformylglycinamidine synthase subunit PurS: purS (ACF9IK_18025); phosphoribosylformylglycinamidine synthase subunit PurQ / glutaminase: purQ (ACF9IK_18030); phosphoribosylformylglycinamidine synthase subunit PurL: purL (ACF9IK_18035).
5) 2-(Formamido)-N1-(5'-phosphoribosyl)acetamidine <=> Aminoimidazole ribotide. ATP + 2-(Formamido)-N1-(5'-phosphoribosyl)acetamidine <=> ADP + Orthophosphate + Aminoimidazole ribotide (R04208, EC 6.3.3.1). Catalysed by phosphoribosylformylglycinamidine cyclo-ligase: purM (ACF9IK_16515).
6) Aminoimidazole ribotide <=> 5-Carboxyamino-1-(5-phospho-D-ribosyl)imidazole. Reaction R07404.
7) 5-Carboxyamino-1-(5-phospho-D-ribosyl)imidazole <=> 1-(5-Phospho-D-ribosyl)-5-amino-4-imidazolecarboxylate (R07405, EC 5.4.99.18). Catalysed by 5-(carboxyamino)imidazole ribonucleotide mutase: purE (ACF9IK_22435).
8) 1-(5-Phospho-D-ribosyl)-5-amino-4-imidazolecarboxylate <=> 1-(5'-Phosphoribosyl)-5-amino-4-(N-succinocarboxamide)-imidazole. Reaction R04591.
9) 1-(5'-Phosphoribosyl)-5-amino-4-(N-succinocarboxamide)-imidazole <=> 1-(5'-Phosphoribosyl)-5-amino-4-imidazolecarboxamide. 1-(5'-Phosphoribosyl)-5-amino-4-(N-succinocarboxamide)-imidazole <=> Fumarate + 1-(5'-Phosphoribosyl)-5-amino-4-imidazolecarboxamide (R04559, EC 4.3.2.2). Catalysed by adenylosuccinate lyase: purB (ACF9IK_06010).
10) 1-(5'-Phosphoribosyl)-5-amino-4-imidazolecarboxamide <=> 1-(5'-Phosphoribosyl)-5-formamido-4-imidazolecarboxamide. 10-Formyltetrahydrofolate + 1-(5'-Phosphoribosyl)-5-amino-4-imidazolecarboxamide <=> Tetrahydrofolate + 1-(5'-Phosphoribosyl)-5-formamido-4-imidazolecarboxamide (R04560, EC 2.1.2.3). Catalysed by phosphoribosylaminoimidazolecarboxamide formyltransferase / IMP cyclohydrolase: purH (ACF9IK_21930).
11) 1-(5'-Phosphoribosyl)-5-formamido-4-imidazolecarboxamide <=> IMP. IMP + H2O <=> 1-(5'-Phosphoribosyl)-5-formamido-4-imidazolecarboxamide (R01127, EC 3.5.4.10). Catalysed by phosphoribosylaminoimidazolecarboxamide formyltransferase / IMP cyclohydrolase: purH.

Glycolysis (Embden-Meyerhof pathway), glucose => pyruvate (module M00001, complete in this genome):
1) alpha-D-Glucose <=> alpha-D-Glucose 6-phosphate. ATP + alpha-D-Glucose <=> ADP + alpha-D-Glucose 6-phosphate (R01786, EC 2.7.1.2). Catalysed by glucokinase: ACF9IK_02575, ACF9IK_25990. Alternatively: Polyphosphate + alpha-D-Glucose <=> Polyphosphate + alpha-D-Glucose 6-phosphate (R02189, EC 2.7.1.63). Catalysed by polyphosphate glucokinase: ppgK (ACF9IK_14040).
2) alpha-D-Glucose 6-phosphate <=> D-Fructose 6-phosphate. Reaction R13199 (pgi), as in step 9 of module M00004.
3) D-Fructose 6-phosphate <=> D-Fructose 1,6-bisphosphate. Reaction R00756 or R05805.
4) D-Fructose 1,6-bisphosphate <=> Glycerone phosphate + D-Glyceraldehyde 3-phosphate (R01068, EC 4.1.2.13). Catalysed by fructose-bisphosphate aldolase, class II: fbaA (ACF9IK_18060).
5) Glycerone phosphate <=> D-Glyceraldehyde 3-phosphate. D-Glyceraldehyde 3-phosphate <=> Glycerone phosphate (R01015, EC 5.3.1.1). Catalysed by triosephosphate isomerase (TIM): tpiA (ACF9IK_10610).
6) D-Glyceraldehyde 3-phosphate <=> 3-Phospho-D-glyceroyl phosphate. Reaction R01061 or R01063.
7) 3-Phospho-D-glyceroyl phosphate <=> 3-Phospho-D-glycerate. Reaction R01512.
8) 3-Phospho-D-glycerate <=> 2-Phospho-D-glycerate. Reaction R01518.
9) 2-Phospho-D-glycerate <=> Phosphoenolpyruvate. 2-Phospho-D-glycerate <=> Phosphoenolpyruvate + H2O (R00658, EC 4.2.1.11). Catalysed by enolase 1/2/3: eno (ACF9IK_14400).
10) Phosphoenolpyruvate <=> Pyruvate. ATP + Pyruvate <=> ADP + Phosphoenolpyruvate (R00200, EC 2.7.1.40). Catalysed by pyruvate kinase: pyk (ACF9IK_12690), pyk (ACF9IK_26555).

Histidine biosynthesis, PRPP => histidine (module M00026, complete in this genome):
1) 5-Phospho-alpha-D-ribose 1-diphosphate <=> 1-(5-Phospho-D-ribosyl)-ATP. 1-(5-Phospho-D-ribosyl)-ATP + Diphosphate <=> ATP + 5-Phospho-alpha-D-ribose 1-diphosphate (R01071, EC 2.4.2.17). Catalysed by ATP phosphoribosyltransferase: hisG (ACF9IK_29645).
2) 1-(5-Phospho-D-ribosyl)-ATP <=> Phosphoribosyl-AMP. Reaction R04035.
3) Phosphoribosyl-AMP <=> 5-(5-Phospho-D-ribosylaminoformimino)-1-(5-phosphoribosyl)-imidazole-4-carboxamide. Phosphoribosyl-AMP + H2O <=> 5-(5-Phospho-D-ribosylaminoformimino)-1-(5-phosphoribosyl)-imidazole-4-carboxamide (R04037, EC 3.5.4.19). Catalysed by phosphoribosyl-AMP cyclohydrolase: hisI (ACF9IK_26415).
4) 5-(5-Phospho-D-ribosylaminoformimino)-1-(5-phosphoribosyl)-imidazole-4-carboxamide <=> N-(5'-Phospho-D-1'-ribulosylformimino)-5-amino-1-(5''-phospho-D-ribosyl)-4-imidazolecarboxamide. Reaction R04640.
5) N-(5'-Phospho-D-1'-ribulosylformimino)-5-amino-1-(5''-phospho-D-ribosyl)-4-imidazolecarboxamide <=> D-erythro-1-(Imidazol-4-yl)glycerol 3-phosphate. N-(5'-Phospho-D-1'-ribulosylformimino)-5-amino-1-(5''-phospho-D-ribosyl)-4-imidazolecarboxamide + L-Glutamine <=> D-erythro-1-(Imidazol-4-yl)glycerol 3-phosphate + 1-(5'-Phosphoribosyl)-5-amino-4-imidazolecarboxamide + L-Glutamate (R04558, EC 4.3.2.10). Catalysed by imidazole glycerol-phosphate synthase subunit HisF: hisF (ACF9IK_26390); imidazole glycerol-phosphate synthase subunit HisH: hisH (ACF9IK_26375).
6) D-erythro-1-(Imidazol-4-yl)glycerol 3-phosphate <=> 3-(Imidazol-4-yl)-2-oxopropyl phosphate. Reaction R03457.
7) 3-(Imidazol-4-yl)-2-oxopropyl phosphate <=> L-Histidinol phosphate. Reaction R03243.
8) L-Histidinol phosphate <=> L-Histidinol. L-Histidinol phosphate + H2O <=> L-Histidinol + Orthophosphate (R03013, EC 3.1.3.15). Catalysed by histidinol-phosphatase: hisN (ACF9IK_13425).
9) L-Histidinol <=> L-Histidinal. L-Histidinol + NAD+ <=> L-Histidinal + NADH + H+ (R03012, EC 1.1.1.23). Catalysed by histidinol dehydrogenase: hisD (ACF9IK_26355).
10) L-Histidinal <=> L-Histidine. L-Histidinal + H2O + NAD+ <=> L-Histidine + NADH + H+ (R01163, EC 1.1.1.23). Catalysed by histidinol dehydrogenase: hisD.

Lysine biosynthesis, succinyl-DAP pathway, aspartate => lysine (module M00016, complete in this genome):
1) L-Aspartate <=> 4-Phospho-L-aspartate. Reaction R00480.
2) 4-Phospho-L-aspartate <=> L-Aspartate 4-semialdehyde. Reaction R02291.
3) L-Aspartate 4-semialdehyde <=> (2S,4S)-4-Hydroxy-2,3,4,5-tetrahydrodipicolinate. Reaction R10147.
4) (2S,4S)-4-Hydroxy-2,3,4,5-tetrahydrodipicolinate <=> 2,3,4,5-Tetrahydrodipicolinate. 2,3,4,5-Tetrahydrodipicolinate + NAD+ + H2O <=> (2S,4S)-4-Hydroxy-2,3,4,5-tetrahydrodipicolinate + NADH + H+ (R04198, EC 1.17.1.8). Catalysed by 4-hydroxy-tetrahydrodipicolinate reductase: dapB (ACF9IK_23975). Alternatively: 2,3,4,5-Tetrahydrodipicolinate + NADP+ + H2O <=> (2S,4S)-4-Hydroxy-2,3,4,5-tetrahydrodipicolinate + NADPH + H+ (R04199, EC 1.17.1.8). Catalysed by 4-hydroxy-tetrahydrodipicolinate reductase: dapB.
5) 2,3,4,5-Tetrahydrodipicolinate <=> N-Succinyl-2-L-amino-6-oxoheptanedioate. Succinyl-CoA + 2,3,4,5-Tetrahydrodipicolinate + H2O <=> CoA + N-Succinyl-2-L-amino-6-oxoheptanedioate (R04365, EC 2.3.1.117). Catalysed by 2,3,4,5-tetrahydropyridine-2,6-dicarboxylate N-succinyltransferase: dapD (ACF9IK_24115).
6) N-Succinyl-2-L-amino-6-oxoheptanedioate <=> N-Succinyl-LL-2,6-diaminoheptanedioate. Reaction R04475.
7) N-Succinyl-LL-2,6-diaminoheptanedioate <=> LL-2,6-Diaminoheptanedioate. N-Succinyl-LL-2,6-diaminoheptanedioate + H2O <=> Succinate + LL-2,6-Diaminoheptanedioate (R02734, EC 3.5.1.18). Catalysed by succinyl-diaminopimelate desuccinylase: dapE (ACF9IK_13780).
8) LL-2,6-Diaminoheptanedioate <=> meso-2,6-Diaminoheptanedioate (R02735, EC 5.1.1.7). Catalysed by diaminopimelate epimerase: dapF (ACF9IK_11640).
9) meso-2,6-Diaminoheptanedioate <=> L-Lysine. meso-2,6-Diaminoheptanedioate <=> L-Lysine + CO2 (R00451, EC 4.1.1.20). Catalysed by diaminopimelate decarboxylase: lysA (ACF9IK_12980).

Heme biosynthesis, plants and bacteria, glutamate => heme (module M00121, complete in this genome):
1) L-Glutamate <=> L-Glutamyl-tRNA(Glu). tRNA(Glu) + L-Glutamate + ATP <=> L-Glutamyl-tRNA(Glu) + Diphosphate + AMP (R05578, EC 6.1.1.17). Catalysed by glutamyl-tRNA synthetase: gltX (ACF9IK_12260).
2) L-Glutamyl-tRNA(Glu) <=> (S)-4-Amino-5-oxopentanoate. Reaction R04109.
3) (S)-4-Amino-5-oxopentanoate <=> 5-Aminolevulinate. 5-Aminolevulinate <=> (S)-4-Amino-5-oxopentanoate (R02272, EC 5.4.3.8). Catalysed by glutamate-1-semialdehyde 2,1-aminomutase: hemL (ACF9IK_20835).
4) 5-Aminolevulinate <=> Porphobilinogen. 2 5-Aminolevulinate <=> Porphobilinogen + 2 H2O (R00036, EC 4.2.1.24). Catalysed by porphobilinogen synthase: hemB (ACF9IK_20765).
5) Porphobilinogen <=> Hydroxymethylbilane. 4 Porphobilinogen + H2O <=> Hydroxymethylbilane + 4 Ammonia (R00084, EC 2.5.1.61). Catalysed by hydroxymethylbilane synthase: hemC (ACF9IK_20755), hemC (ACF9IK_23535).
6) Hydroxymethylbilane <=> Uroporphyrinogen III. Reaction R03165.
7) Uroporphyrinogen III <=> Coproporphyrinogen III. Uroporphyrinogen III <=> Coproporphyrinogen III + 4 CO2 (R03197, EC 4.1.1.37). Catalysed by uroporphyrinogen decarboxylase: hemE (ACF9IK_10800).
8) Coproporphyrinogen III <=> Protoporphyrinogen IX. Reaction R03220 or R06895.
9) Protoporphyrinogen IX <=> Protoporphyrin. Protoporphyrinogen IX + 3 Oxygen <=> Protoporphyrin + 3 Hydrogen peroxide (R03222, EC 1.3.3.4). Catalysed by protoporphyrinogen/coproporphyrinogen III oxidase: hemG (ACF9IK_10785).
10) Protoporphyrin <=> Heme. Reaction R00310.

C5 isoprenoid biosynthesis, non-mevalonate pathway (module M00096, complete in this genome):
1) D-Glyceraldehyde 3-phosphate + Pyruvate <=> 1-Deoxy-D-xylulose 5-phosphate. Pyruvate + D-Glyceraldehyde 3-phosphate <=> 1-Deoxy-D-xylulose 5-phosphate + CO2 (R05636, EC 2.2.1.7). Catalysed by 1-deoxy-D-xylulose-5-phosphate synthase: dxs (ACF9IK_06875), dxs (ACF9IK_10835).
2) 1-Deoxy-D-xylulose 5-phosphate <=> 2-C-Methyl-D-erythritol 4-phosphate. 2-C-Methyl-D-erythritol 4-phosphate + NADP+ <=> 1-Deoxy-D-xylulose 5-phosphate + NADPH + H+ (R05688, EC 1.1.1.267). Catalysed by 1-deoxy-D-xylulose-5-phosphate reductoisomerase: dxr (ACF9IK_23825).
3) 2-C-Methyl-D-erythritol 4-phosphate <=> 4-(Cytidine 5'-diphospho)-2-C-methyl-D-erythritol. Reaction R05633.
4) 4-(Cytidine 5'-diphospho)-2-C-methyl-D-erythritol <=> 2-Phospho-4-(cytidine 5'-diphospho)-2-C-methyl-D-erythritol. Reaction R05634.
5) 2-Phospho-4-(cytidine 5'-diphospho)-2-C-methyl-D-erythritol <=> 2-C-Methyl-D-erythritol 2,4-cyclodiphosphate. 2-Phospho-4-(cytidine 5'-diphospho)-2-C-methyl-D-erythritol <=> 2-C-Methyl-D-erythritol 2,4-cyclodiphosphate + CMP (R05637, EC 4.6.1.12). Catalysed by 2-C-methyl-D-erythritol 2,4-cyclodiphosphate synthase: ispF (ACF9IK_20360).
6) 2-C-Methyl-D-erythritol 2,4-cyclodiphosphate <=> 1-Hydroxy-2-methyl-2-butenyl 4-diphosphate. 2-C-Methyl-D-erythritol 2,4-cyclodiphosphate + 2 Reduced ferredoxin <=> 1-Hydroxy-2-methyl-2-butenyl 4-diphosphate + H2O + 2 Oxidized ferredoxin (R08689, EC 1.17.7.1). Catalysed by (E)-4-hydroxy-3-methylbut-2-enyl-diphosphate synthase: ispG (ACF9IK_23835). Alternatively: 1-Hydroxy-2-methyl-2-butenyl 4-diphosphate + H2O + Oxidized flavodoxin <=> 2-C-Methyl-D-erythritol 2,4-cyclodiphosphate + Reduced flavodoxin (R10859, EC 1.17.7.3). Catalysed by (E)-4-hydroxy-3-methylbut-2-enyl-diphosphate synthase: ispG.
7) 1-Hydroxy-2-methyl-2-butenyl 4-diphosphate <=> Isopentenyl diphosphate. Reaction R05884.
8) Isopentenyl diphosphate <=> Dimethylallyl diphosphate (R01123, EC 5.3.3.2). Catalysed by isopentenyl-diphosphate Delta-isomerase: idi (ACF9IK_06945).

Glyoxylate cycle (module M00012, complete in this genome):
1) Acetyl-CoA + Oxaloacetate <=> Citrate. Reaction R00351.
2) Citrate <=> cis-Aconitate. Citrate <=> cis-Aconitate + H2O (R01325, EC 4.2.1.3). Catalysed by aconitate hydratase A / 2-methylisocitrate dehydratase: acnA (ACF9IK_24145).
3) cis-Aconitate <=> Isocitrate. Isocitrate <=> cis-Aconitate + H2O (R01900, EC 4.2.1.3). Catalysed by aconitate hydratase A / 2-methylisocitrate dehydratase: acnA.
4) Isocitrate <=> Glyoxylate. Isocitrate <=> Succinate + Glyoxylate (R00479, EC 4.1.3.1). Catalysed by isocitrate/methylisocitrate lyase: aceA (ACF9IK_35600).
5) Acetyl-CoA + Glyoxylate <=> (S)-Malate. (S)-Malate + CoA <=> Acetyl-CoA + H2O + Glyoxylate (R00472, EC 2.3.3.9). Catalysed by malate synthase: aceB (ACF9IK_07575), aceB (ACF9IK_35595).
6) (S)-Malate <=> Oxaloacetate. Reaction R00342.

Pantothenate biosynthesis, valine/L-aspartate => pantothenate (module M00119, complete in this genome):
1) L-Valine <=> 3-Methyl-2-oxobutanoic acid. Reaction R01214 (ACF9IK_12320, ACF9IK_23120), as in step 5 of module M00019.
2) 3-Methyl-2-oxobutanoic acid <=> 2-Dehydropantoate. 5,10-Methylenetetrahydrofolate + 3-Methyl-2-oxobutanoic acid + H2O <=> Tetrahydrofolate + 2-Dehydropantoate (R01226, EC 2.1.2.11). Catalysed by 3-methyl-2-oxobutanoate hydroxymethyltransferase: panB (ACF9IK_25515).
3) 2-Dehydropantoate <=> (R)-Pantoate. Reaction R02472.
4) New starting compound: L-Aspartate <=> beta-Alanine. L-Aspartate <=> beta-Alanine + CO2 (R00489, EC 4.1.1.11). Catalysed by aspartate 1-decarboxylase: panD (ACF9IK_20590); tyrosine decarboxylase / aspartate 1-decarboxylase: mfnA (ACF9IK_31555).
5) (R)-Pantoate + beta-Alanine <=> Pantothenate. ATP + (R)-Pantoate + beta-Alanine <=> AMP + Diphosphate + Pantothenate (R02473, EC 6.3.2.1). Catalysed by pantoate--beta-alanine ligase: panC (ACF9IK_20595).

Purine degradation, xanthine => urea (module M00546, complete in this genome):
1) Xanthine <=> Urate. Reaction R02103 or R02107.
2) Urate <=> 5-Hydroxyisourate. Urate + Oxygen + H2O <=> 5-Hydroxyisourate + Hydrogen peroxide (R02106, EC 1.7.3.3). Catalysed by urate oxidase: pucL (ACF9IK_07545).
3) 5-Hydroxyisourate <=> 5-Hydroxy-2-oxo-4-ureido-2,5-dihydro-1H-imidazole-5-carboxylate. 5-Hydroxyisourate + H2O <=> 5-Hydroxy-2-oxo-4-ureido-2,5-dihydro-1H-imidazole-5-carboxylate (R06601, EC 3.5.2.17). Catalysed by 5-hydroxyisourate hydrolase: uraH (ACF9IK_07540).
4) 5-Hydroxy-2-oxo-4-ureido-2,5-dihydro-1H-imidazole-5-carboxylate <=> (S)-Allantoin. Reaction R06604.
5) (S)-Allantoin <=> Allantoate. (S)-Allantoin + H2O <=> Allantoate (R02425, EC 3.5.2.5). Catalysed by allantoinase: allB (ACF9IK_07505).
6) Allantoate <=> Urea. Allantoate + H2O <=> (S)-Ureidoglycolate + Urea (R02422, EC 3.5.3.4). Catalysed by allantoicase: alc (ACF9IK_07500), alc (ACF9IK_16770).

UDP-Glc biosynthesis, Glc => UDP-Glc (module M00549, complete in this genome):
1) alpha-D-Glucose <=> alpha-D-Glucose 6-phosphate. Reaction R01786 (ACF9IK_02575, ACF9IK_25990), as in step 1 of module M00001. Alternatively: Reaction R02189 (ppgK), as in step 1 of module M00001.
2) alpha-D-Glucose 6-phosphate <=> D-Glucose 1-phosphate. D-Glucose 1-phosphate <=> alpha-D-Glucose 6-phosphate (R00959, EC 5.4.2.2). Catalysed by phosphoglucomutase: pgm (ACF9IK_02725).
3) D-Glucose 1-phosphate <=> UDP-glucose. UTP + D-Glucose 1-phosphate <=> Diphosphate + UDP-glucose (R00289, EC 2.7.7.9). Catalysed by UTP--glucose-1-phosphate uridylyltransferase: galU (ACF9IK_14815).

Glycine cleavage system (module M00621, complete in this genome):
1) Glycine + Lipoylprotein <=> [Protein]-S8-aminomethyldihydrolipoyllysine + CO2 (R03425, EC 1.4.4.2). Catalysed by glycine cleavage system P protein (glycine dehydrogenase): gcvP (ACF9IK_06095).
2) [Protein]-S8-aminomethyldihydrolipoyllysine + Tetrahydrofolate <=> Dihydrolipoylprotein + 5,10-Methylenetetrahydrofolate + Ammonia (R04125, EC 2.1.2.10). Catalysed by glycine cleavage system T protein (aminomethyltransferase): gcvT (ACF9IK_12580).
3) Dihydrolipoylprotein <=> Lipoylprotein. Dihydrolipoylprotein + NAD+ <=> Lipoylprotein + NADH + H+ (R03815, EC 1.8.1.4). Catalysed by dihydrolipoyl dehydrogenase: lpdA (ACF9IK_25760), lpdA (ACF9IK_34325).
4) From the substrate of step 2: Glycine + Tetrahydrofolate <=> Ammonia + 5,10-Methylenetetrahydrofolate. Glycine + Tetrahydrofolate + NAD+ <=> 5,10-Methylenetetrahydrofolate + Ammonia + CO2 + NADH + H+ (R01221, EC 1.4.1.27). Catalysed by glycine cleavage system P protein (glycine dehydrogenase): gcvP; dihydrolipoyl dehydrogenase: lpdA; glycine cleavage system T protein (aminomethyltransferase): gcvT; glycine cleavage system H protein: gcvH (ACF9IK_12585), gcvH (ACF9IK_20970).

Lipoic acid biosynthesis, plants and bacteria, octanoyl-ACP => dihydrolipoyl-E2/H (module M00881, complete in this genome):
1) Octanoyl-[acp] <=> [Lipoyl-carrier protein E2]-N6-octanoyl-L-lysine. Octanoyl-[acp] + Lipoyl-carrier protein E2 <=> [Lipoyl-carrier protein E2]-N6-octanoyl-L-lysine + Acyl-carrier protein (R12427, EC 2.3.1.181). Catalysed by lipoyl(octanoyl) transferase: lipB (ACF9IK_25705).
2) [Lipoyl-carrier protein E2]-N6-octanoyl-L-lysine <=> Enzyme N6-(dihydrolipoyl)lysine. [Lipoyl-carrier protein E2]-N6-octanoyl-L-lysine + [Fe-S] cluster scaffold protein carrying a [4Fe-4S]2+ cluster + 2 S-Adenosyl-L-methionine + 2 Reduced [2Fe-2S] ferredoxin + 8 H+ <=> Enzyme N6-(dihydrolipoyl)lysine + [Fe-S] cluster scaffold protein + 2 Hydrogen sulfide + 4 Fe2+ + 2 L-Methionine + 2 5'-Deoxyadenosine + 2 Oxidized [2Fe-2S] ferredoxin (R12423, EC 2.8.1.8). Catalysed by lipoyl synthase: lipA (ACF9IK_25700).
3) From the substrate of step 1: Octanoyl-[acp] <=> [Glycine cleavage system H]-N6-octanoyl-L-lysine. Octanoyl-[acp] + Glycine cleavage system H <=> [Glycine cleavage system H]-N6-octanoyl-L-lysine + Acyl-carrier protein (R12428, EC 2.3.1.181). Catalysed by lipoyl(octanoyl) transferase: lipB.
4) [Glycine cleavage system H]-N6-octanoyl-L-lysine <=> Dihydrolipoylprotein. [Glycine cleavage system H]-N6-octanoyl-L-lysine + [Fe-S] cluster scaffold protein carrying a [4Fe-4S]2+ cluster + 2 S-Adenosyl-L-methionine + 2 Reduced [2Fe-2S] ferredoxin + 8 H+ <=> Dihydrolipoylprotein + [Fe-S] cluster scaffold protein + 2 Hydrogen sulfide + 4 Fe2+ + 2 L-Methionine + 2 5'-Deoxyadenosine + 2 Oxidized [2Fe-2S] ferredoxin (R12424, EC 2.8.1.8). Catalysed by lipoyl synthase: lipA.

Ornithine-ammonia cycle (module M00978, complete in this genome):
1) Ammonia <=> L-Glutamine. Reaction R00253.
2) L-Glutamine <=> Carbamoyl phosphate. 2 ATP + L-Glutamine + HCO3- + H2O <=> 2 ADP + Orthophosphate + L-Glutamate + Carbamoyl phosphate (R00575, EC 6.3.5.5). Catalysed by carbamoyl-phosphate synthase large subunit: carB (ACF9IK_28745); carbamoyl-phosphate synthase small subunit: carA (ACF9IK_28740).
